# Selenocompound metabolism - Streptomyces sp. CCM_MD2014
KEGG pathway strd00450
Organism: Streptomyces sp. CCM_MD2014 (Prokaryotes > Bacteria > Actinomycetota > Streptomyces)
The steps and any description are KEGG's general ones. This genome's genes are matched to them by orthology.
Class: Metabolism > Metabolism of other amino acids

Reactions
* L-Selenocysteine => L-Alanine + Hydrogen selenide. L-Selenocysteine + Reduced acceptor <=> Hydrogen selenide + L-Alanine + Acceptor (R03599, EC 4.4.1.16). Catalysed by cysteine desulfurase / selenocysteine lyase: NI25_29590.
* Hydrogen selenide => Selenophosphoric acid. ATP + Hydrogen selenide + H2O <=> AMP + Selenophosphoric acid + Orthophosphate (R03595, EC 2.7.9.3). Catalysed by selenide, water dikinase: NI25_07890.
* L-Seryl-tRNA(Sec) + Selenophosphoric acid => L-Selenocysteinyl-tRNA(Sec). L-Seryl-tRNA(Sec) + Selenophosphoric acid <=> L-Selenocysteinyl-tRNA(Sec) + Orthophosphate (R08219, EC 2.9.1.1). Catalysed by L-seryl-tRNA(Ser) seleniumtransferase: NI25_07900.
* Selenate => Adenylyl selenate. ATP + Selenate <=> Diphosphate + Adenylyl selenate (R04929, EC 2.7.7.4). Catalysed by sulfate adenylyltransferase subunit 1: NI25_08875; sulfate adenylyltransferase subunit 2: NI25_08870.
* Se-Methyl-L-selenocysteine => Methaneselenol. Se-Methyl-L-selenocysteine + H2O <=> Pyruvate + Ammonia + Methaneselenol (R09366, EC 4.4.1.1). Catalysed by cystathionine gamma-lyase: NI25_19410.
* L-Selenocysteine => L-Selenocystathionine. O-Phosphorylhomoserine + L-Selenocysteine <=> L-Selenocystathionine + Orthophosphate (R04944, EC 2.5.1.48). Catalysed by cystathionine gamma-synthase: NI25_14125.
* L-Selenocystathionine => Selenohomocysteine. L-Selenocystathionine + H2O <=> Selenohomocysteine + Ammonia + Pyruvate (R04941, EC 4.4.1.13). Catalysed by cysteine-S-conjugate beta-lyase: NI25_02300.
* Selenohomocysteine => L-Selenomethionine. Selenohomocysteine + 5-Methyltetrahydropteroyltri-L-glutamate <=> L-Selenomethionine + Tetrahydropteroyltri-L-glutamate (R09365, EC 2.1.1.13). Catalysed by 5-methyltetrahydrofolate--homocysteine methyltransferase: NI25_30905.
* L-Selenomethionine => Methaneselenol. L-Selenomethionine + H2O <=> Methaneselenol + Ammonia + 2-Oxobutanoate (R04770, EC 4.4.1.1, 4.4.1.11). Catalysed by cystathionine gamma-lyase: NI25_19410; methionine-gamma-lyase: NI25_32730.
* L-Selenomethionine => Selenomethionyl-tRNA(Met). ATP + L-Selenomethionine + tRNA(Met) <=> AMP + Diphosphate + Selenomethionyl-tRNA(Met) (R04773, EC 6.1.1.10). Catalysed by methionyl-tRNA synthetase: NI25_18600.
* L-Selenocysteine => L-Selenocystathionine. O-Succinyl-L-homoserine + L-Selenocysteine <=> L-Selenocystathionine + Succinate (R04946, EC 2.5.1.48). Catalysed by cystathionine gamma-synthase: NI25_14125.
* Selenite => Hydrogen selenide. Hydrogen selenide + 3 NADP+ + 3 H2O <=> Selenite + 3 NADPH + 5 H+ (R03596, EC 1.8.1.9). Catalysed by thioredoxin reductase (NADPH): NI25_07480, NI25_19260.
* Methylselenic acid => Methaneselenol. 2 NADPH + 2 H+ + Methylselenic acid <=> 2 NADP+ + 2 H2O + Methaneselenol (R09372, EC 1.8.1.9). Catalysed by thioredoxin reductase (NADPH): NI25_07480, NI25_19260.
